modelSCE_Amylase (edkerk/pcSecYeastSpecies): Reactions with no subsystem (part 53 of 132)
Organism: Saccharomyces cerevisiae S288C
21266 reactions and 874 genes.

10193. r_YMR202W_SP_degradation
   27 H2O + 27 ATP + YMR202W_sp -> 27 H+ + 27 phosphate + 2 L-methionine + 27 ADP + 2 L-glycine + L-asparagine + 2 L-isoleucine + L-proline + L-tyrosine + 5 L-leucine + L-lysine + 3 L-phenylalanine + 3 L-valine  (cytoplasm)

10194. r_YMR207C_subunit_degradation
   2759 H2O + 2759 ATP + YMR207C_subunit -> 2759 H+ + 2759 phosphate + 149 L-glutamate + 45 L-methionine + 109 L-alanine + 74 L-glutamine + 2759 ADP + 118 L-aspartate + 125 L-glycine + 119 L-arginine + 117 L-asparagine + 159 L-serine + 21 L-cysteine + 43 L-histidine + 178 L-isoleucine + 92 L-proline + 94 L-threonine + 25 L-tryptophan + 81 L-tyrosine + 209 L-leucine + 155 L-lysine + 85 L-phenylalanine + 126 L-valine  (cytoplasm)

10195. r_YMR226C_subunit_degradation
   347 H2O + 347 ATP + YMR226C_subunit -> 347 H+ + 347 phosphate + 16 L-glutamate + 4 L-methionine + 31 L-alanine + 12 L-glutamine + 347 ADP + 17 L-aspartate + 16 L-glycine + 12 L-arginine + 14 L-asparagine + 12 L-serine + L-cysteine + 3 L-histidine + 25 L-isoleucine + 9 L-proline + 19 L-threonine + 6 L-tyrosine + 24 L-leucine + 20 L-lysine + 10 L-phenylalanine + 17 L-valine  (cytoplasm)

10196. r_YMR241W_subunit_degradation
   408 H2O + 408 ATP + YMR241W_subunit -> 408 H+ + 408 phosphate + 16 L-glutamate + 10 L-methionine + 23 L-alanine + 9 L-glutamine + 408 ADP + 5 L-aspartate + 36 L-glycine + 14 L-arginine + 18 L-asparagine + 21 L-serine + 3 L-cysteine + 3 L-histidine + 19 L-isoleucine + 11 L-proline + 24 L-threonine + 7 L-tryptophan + 8 L-tyrosine + 24 L-leucine + 25 L-lysine + 14 L-phenylalanine + 25 L-valine  (cytoplasm)

10197. r_YMR243C_subunit_degradation
   574 H2O + 574 ATP + YMR243C_subunit -> 574 H+ + 574 phosphate + 19 L-glutamate + 7 L-methionine + 36 L-alanine + 13 L-glutamine + 574 ADP + 26 L-aspartate + 27 L-glycine + 18 L-arginine + 22 L-asparagine + 51 L-serine + 5 L-cysteine + 25 L-histidine + 45 L-isoleucine + 17 L-proline + 17 L-threonine + 5 L-tryptophan + 9 L-tyrosine + 45 L-leucine + 12 L-lysine + 16 L-phenylalanine + 28 L-valine  (cytoplasm)

10198. r_YMR256C_subunit_degradation
   78 H2O + 78 ATP + YMR256C_subunit -> 78 H+ + 78 phosphate + 2 L-methionine + 8 L-alanine + 3 L-glutamine + 78 ADP + L-glycine + 3 L-arginine + 2 L-asparagine + 3 L-serine + L-histidine + 6 L-isoleucine + 5 L-proline + 2 L-threonine + 2 L-tryptophan + 4 L-tyrosine + 6 L-leucine + 6 L-lysine + 3 L-phenylalanine + 4 L-valine  (cytoplasm)

10199. r_YMR267W_subunit_degradation
   403 H2O + 403 ATP + YMR267W_subunit -> 403 H+ + 403 phosphate + 21 L-glutamate + 5 L-methionine + 8 L-alanine + 12 L-glutamine + 403 ADP + 19 L-aspartate + 19 L-glycine + 11 L-arginine + 22 L-asparagine + 19 L-serine + 4 L-cysteine + 8 L-histidine + 23 L-isoleucine + 16 L-proline + 17 L-threonine + 6 L-tryptophan + 11 L-tyrosine + 30 L-leucine + 29 L-lysine + 12 L-phenylalanine + 19 L-valine  (cytoplasm)

10200. r_YMR281W_SP_degradation
   27 H2O + 27 ATP + YMR281W_sp -> 27 H+ + 27 phosphate + 2 L-methionine + 27 ADP + 2 L-arginine + L-asparagine + L-serine + L-isoleucine + 2 L-threonine + L-tyrosine + 4 L-leucine + 5 L-lysine + L-phenylalanine + L-valine  (cytoplasm)

10201. r_YMR293C_subunit_degradation
   603 H2O + 603 ATP + YMR293C_subunit -> 603 H+ + 603 phosphate + 24 L-glutamate + 8 L-methionine + 20 L-alanine + 5 L-glutamine + 603 ADP + 26 L-aspartate + 37 L-glycine + 19 L-arginine + 23 L-asparagine + 49 L-serine + 6 L-cysteine + 7 L-histidine + 34 L-isoleucine + 27 L-proline + 23 L-threonine + 17 L-tyrosine + 50 L-leucine + 37 L-lysine + 22 L-phenylalanine + 31 L-valine  (cytoplasm)

10202. r_YMR298W_SP_degradation
   27 H2O + 27 ATP + YMR298W_sp -> 27 H+ + 27 phosphate + L-methionine + 2 L-alanine + L-glutamine + 27 ADP + 2 L-serine + 3 L-isoleucine + 4 L-proline + 3 L-threonine + 4 L-lysine + L-phenylalanine  (cytoplasm)

10203. r_YMR301C_subunit_degradation
   897 H2O + 897 ATP + YMR301C_subunit -> 897 H+ + 897 phosphate + 29 L-glutamate + 16 L-methionine + 49 L-alanine + 27 L-glutamine + 897 ADP + 35 L-aspartate + 41 L-glycine + 40 L-arginine + 34 L-asparagine + 44 L-serine + 4 L-cysteine + 11 L-histidine + 56 L-isoleucine + 23 L-proline + 46 L-threonine + 8 L-tryptophan + 16 L-tyrosine + 80 L-leucine + 47 L-lysine + 37 L-phenylalanine + 48 L-valine  (cytoplasm)

10204. r_YMR313C_subunit_degradation
   834 H2O + 834 ATP + YMR313C_subunit -> 834 H+ + 834 phosphate + 41 L-glutamate + 15 L-methionine + 26 L-alanine + 22 L-glutamine + 834 ADP + 24 L-aspartate + 27 L-glycine + 30 L-arginine + 43 L-asparagine + 43 L-serine + 12 L-cysteine + 12 L-histidine + 54 L-isoleucine + 32 L-proline + 39 L-threonine + 7 L-tryptophan + 27 L-tyrosine + 80 L-leucine + 43 L-lysine + 27 L-phenylalanine + 39 L-valine  (cytoplasm)

10205. r_YNL003C_subunit_degradation
   369 H2O + 369 ATP + YNL003C_subunit -> 369 H+ + 369 phosphate + 11 L-glutamate + 9 L-methionine + 24 L-alanine + 10 L-glutamine + 369 ADP + 6 L-aspartate + 27 L-glycine + 14 L-arginine + 8 L-asparagine + 28 L-serine + 4 L-cysteine + 3 L-histidine + 20 L-isoleucine + 11 L-proline + 24 L-threonine + 5 L-tryptophan + 11 L-tyrosine + 25 L-leucine + 16 L-lysine + 15 L-phenylalanine + 14 L-valine  (cytoplasm)

10206. r_YNL029C_SP_degradation
   27 H2O + 27 ATP + YNL029C_sp -> 27 H+ + 27 phosphate + L-methionine + 2 L-alanine + 27 ADP + L-glycine + 2 L-arginine + 2 L-asparagine + 2 L-cysteine + L-histidine + 3 L-isoleucine + 2 L-threonine + 4 L-leucine + L-phenylalanine  (cytoplasm)

10207. r_YNL037C_subunit_degradation
   468 H2O + 468 ATP + YNL037C_subunit -> 468 H+ + 468 phosphate + 22 L-glutamate + 9 L-methionine + 29 L-alanine + 8 L-glutamine + 468 ADP + 18 L-aspartate + 32 L-glycine + 18 L-arginine + 19 L-asparagine + 20 L-serine + 10 L-histidine + 32 L-isoleucine + 13 L-proline + 30 L-threonine + 2 L-tryptophan + 8 L-tyrosine + 28 L-leucine + 26 L-lysine + 12 L-phenylalanine + 25 L-valine  (cytoplasm)

10208. r_YNL048W_SP_degradation
   27 H2O + 27 ATP + YNL048W_sp -> 27 H+ + 27 phosphate + 2 L-glutamate + L-methionine + L-alanine + 27 ADP + 2 L-glycine + 2 L-asparagine + 2 L-serine + L-histidine + L-threonine + L-tryptophan + L-tyrosine + 3 L-lysine + 3 L-phenylalanine + L-valine  (cytoplasm)

10209. r_YNL052W_subunit_degradation
   198 H2O + 198 ATP + YNL052W_subunit -> 198 H+ + 198 phosphate + 8 L-glutamate + 6 L-methionine + 14 L-alanine + 11 L-glutamine + 198 ADP + 5 L-aspartate + 12 L-glycine + 9 L-arginine + 7 L-asparagine + 15 L-serine + L-histidine + 4 L-isoleucine + 6 L-proline + 7 L-threonine + 6 L-tryptophan + 4 L-tyrosine + 13 L-leucine + 11 L-lysine + 5 L-phenylalanine + 10 L-valine  (cytoplasm)

10210. r_YNL071W_subunit_degradation
   626 H2O + 626 ATP + YNL071W_subunit -> 626 H+ + 626 phosphate + 34 L-glutamate + 11 L-methionine + 55 L-alanine + 18 L-glutamine + 626 ADP + 22 L-aspartate + 25 L-glycine + 18 L-arginine + 20 L-asparagine + 46 L-serine + 3 L-cysteine + 3 L-histidine + 36 L-isoleucine + 29 L-proline + 36 L-threonine + 2 L-tryptophan + 9 L-tyrosine + 34 L-leucine + 39 L-lysine + 13 L-phenylalanine + 30 L-valine  (cytoplasm)

10211. r_YNL073W_subunit_degradation
   748 H2O + 748 ATP + YNL073W_subunit -> 748 H+ + 748 phosphate + 35 L-glutamate + 13 L-methionine + 21 L-alanine + 27 L-glutamine + 748 ADP + 31 L-aspartate + 28 L-glycine + 30 L-arginine + 35 L-asparagine + 44 L-serine + 9 L-cysteine + 9 L-histidine + 36 L-isoleucine + 27 L-proline + 29 L-threonine + 4 L-tryptophan + 20 L-tyrosine + 72 L-leucine + 48 L-lysine + 30 L-phenylalanine + 29 L-valine  (cytoplasm)

10212. r_YNL129W_subunit_degradation
   312 H2O + 312 ATP + YNL129W_subunit -> 312 H+ + 312 phosphate + 12 L-glutamate + 3 L-methionine + 13 L-alanine + 6 L-glutamine + 312 ADP + 25 L-aspartate + 9 L-glycine + 7 L-arginine + 13 L-asparagine + 14 L-serine + 3 L-cysteine + 5 L-histidine + 17 L-isoleucine + 9 L-proline + 12 L-threonine + 4 L-tryptophan + 10 L-tyrosine + 20 L-leucine + 28 L-lysine + 14 L-phenylalanine + 17 L-valine  (cytoplasm)

10213. r_YNL130C_subunit_degradation
   510 H2O + 510 ATP + YNL130C_subunit -> 510 H+ + 510 phosphate + 10 L-glutamate + 15 L-methionine + 23 L-alanine + 15 L-glutamine + 510 ADP + 14 L-aspartate + 22 L-glycine + 8 L-arginine + 11 L-asparagine + 29 L-serine + 8 L-cysteine + 11 L-histidine + 37 L-isoleucine + 18 L-proline + 29 L-threonine + 7 L-tryptophan + 23 L-tyrosine + 41 L-leucine + 11 L-lysine + 37 L-phenylalanine + 25 L-valine  (cytoplasm)

10214. r_YNL142W_SP_degradation
   27 H2O + 27 ATP + YNL142W_sp -> 27 H+ + 27 phosphate + L-glutamate + L-methionine + 27 ADP + 5 L-glycine + 2 L-asparagine + 2 L-serine + L-proline + 6 L-threonine + L-tyrosine + L-leucine + L-phenylalanine  (cytoplasm)

10215. r_YNL169C_subunit_degradation
   650 H2O + 650 ATP + YNL169C_subunit -> 650 H+ + 650 phosphate + 30 L-glutamate + 15 L-methionine + 25 L-alanine + 17 L-glutamine + 650 ADP + 21 L-aspartate + 36 L-glycine + 29 L-arginine + 28 L-asparagine + 43 L-serine + 5 L-cysteine + 12 L-histidine + 21 L-isoleucine + 22 L-proline + 26 L-threonine + 8 L-tryptophan + 13 L-tyrosine + 48 L-leucine + 32 L-lysine + 33 L-phenylalanine + 37 L-valine  (cytoplasm)

10216. r_YNL202W_subunit_degradation
   379 H2O + 379 ATP + YNL202W_subunit -> 379 H+ + 379 phosphate + 14 L-glutamate + 4 L-methionine + 36 L-alanine + 7 L-glutamine + 379 ADP + 14 L-aspartate + 29 L-glycine + 9 L-arginine + 12 L-asparagine + 15 L-serine + 5 L-cysteine + 4 L-histidine + 16 L-isoleucine + 8 L-proline + 17 L-threonine + 2 L-tryptophan + 7 L-tyrosine + 27 L-leucine + 27 L-lysine + 15 L-phenylalanine + 25 L-valine  (cytoplasm)

10217. r_YNL219C_SP_degradation
   27 H2O + 27 ATP + YNL219C_sp -> 27 H+ + 27 phosphate + L-methionine + L-alanine + 27 ADP + L-arginine + L-asparagine + L-serine + L-cysteine + 2 L-isoleucine + 2 L-threonine + L-tyrosine + 6 L-leucine + L-lysine + L-phenylalanine + 2 L-valine  (cytoplasm)

10218. r_YNL256W_subunit_degradation
   1071 H2O + 1071 ATP + YNL256W_subunit -> 1071 H+ + 1071 phosphate + 55 L-glutamate + 20 L-methionine + 39 L-alanine + 31 L-glutamine + 1071 ADP + 52 L-aspartate + 38 L-glycine + 35 L-arginine + 44 L-asparagine + 67 L-serine + 12 L-cysteine + 21 L-histidine + 71 L-isoleucine + 38 L-proline + 41 L-threonine + 7 L-tryptophan + 20 L-tyrosine + 76 L-leucine + 60 L-lysine + 36 L-phenylalanine + 62 L-valine  (cytoplasm)

10219. r_YNL267W_subunit_degradation
   1385 H2O + 1385 ATP + YNL267W_subunit -> 1385 H+ + 1385 phosphate + 74 L-glutamate + 28 L-methionine + 71 L-alanine + 47 L-glutamine + 1385 ADP + 69 L-aspartate + 48 L-glycine + 53 L-arginine + 75 L-asparagine + 107 L-serine + 8 L-cysteine + 22 L-histidine + 60 L-isoleucine + 32 L-proline + 60 L-threonine + 5 L-tryptophan + 27 L-tyrosine + 109 L-leucine + 78 L-lysine + 44 L-phenylalanine + 50 L-valine  (cytoplasm)

10220. r_YNL292W_subunit_degradation
   523 H2O + 523 ATP + YNL292W_subunit -> 523 H+ + 523 phosphate + 41 L-glutamate + 8 L-methionine + 25 L-alanine + 20 L-glutamine + 523 ADP + 22 L-aspartate + 23 L-glycine + 15 L-arginine + 14 L-asparagine + 31 L-serine + 2 L-cysteine + 8 L-histidine + 19 L-isoleucine + 15 L-proline + 24 L-threonine + 2 L-tryptophan + 12 L-tyrosine + 36 L-leucine + 44 L-lysine + 12 L-phenylalanine + 31 L-valine  (cytoplasm)

10221. r_YNL315C_subunit_degradation
   413 H2O + 413 ATP + YNL315C_subunit -> 413 H+ + 413 phosphate + 24 L-glutamate + 12 L-methionine + 15 L-alanine + 23 L-glutamine + 413 ADP + 14 L-aspartate + 11 L-glycine + 15 L-arginine + 18 L-asparagine + 22 L-serine + 2 L-cysteine + 9 L-histidine + 13 L-isoleucine + 18 L-proline + 16 L-threonine + 4 L-tryptophan + 7 L-tyrosine + 31 L-leucine + 29 L-lysine + 16 L-phenylalanine + 20 L-valine  (cytoplasm)

10222. r_YNR001C_subunit_degradation
   622 H2O + 622 ATP + YNR001C_subunit -> 622 H+ + 622 phosphate + 39 L-glutamate + 6 L-methionine + 41 L-alanine + 15 L-glutamine + 622 ADP + 19 L-aspartate + 35 L-glycine + 21 L-arginine + 13 L-asparagine + 36 L-serine + L-cysteine + 13 L-histidine + 25 L-isoleucine + 23 L-proline + 26 L-threonine + 6 L-tryptophan + 20 L-tyrosine + 57 L-leucine + 39 L-lysine + 18 L-phenylalanine + 27 L-valine  (cytoplasm)

10223. r_YNR030W_SP_degradation
   27 H2O + 27 ATP + YNR030W_sp -> 27 H+ + 27 phosphate + L-methionine + L-alanine + L-glutamine + 27 ADP + L-aspartate + L-arginine + 2 L-serine + L-histidine + 2 L-isoleucine + 2 L-threonine + L-tryptophan + 4 L-leucine + L-phenylalanine + 3 L-valine  (cytoplasm)

10224. r_YNR041C_subunit_degradation
   483 H2O + 483 ATP + YNR041C_subunit -> 483 H+ + 483 phosphate + 7 L-glutamate + 16 L-methionine + 33 L-alanine + 8 L-glutamine + 483 ADP + 10 L-aspartate + 35 L-glycine + 21 L-arginine + 8 L-asparagine + 36 L-serine + 6 L-cysteine + L-histidine + 22 L-isoleucine + 19 L-proline + 17 L-threonine + 12 L-tryptophan + 15 L-tyrosine + 48 L-leucine + 20 L-lysine + 19 L-phenylalanine + 20 L-valine  (cytoplasm)

10225. r_YNR060W_SP_degradation
   23 H2O + 23 ATP + YNR060W_sp -> 23 H+ + 23 phosphate + L-methionine + 2 L-alanine + L-glutamine + 23 ADP + 2 L-serine + L-histidine + 2 L-isoleucine + 5 L-leucine + 3 L-phenylalanine + L-valine  (cytoplasm)

10226. r_YNR067C_SP_degradation
   20 H2O + 20 ATP + YNR067C_sp -> 20 H+ + 20 phosphate + L-glutamate + L-methionine + L-glutamine + 20 ADP + L-serine + L-cysteine + L-threonine + L-tyrosine + 6 L-leucine + 2 L-phenylalanine + L-valine  (cytoplasm)

10227. r_YOL011W_SP_degradation
   33 H2O + 33 ATP + YOL011W_sp -> 33 H+ + 33 phosphate + L-methionine + 4 L-alanine + L-glutamine + 33 ADP + L-arginine + L-asparagine + 3 L-serine + L-cysteine + 6 L-isoleucine + L-proline + L-tyrosine + 3 L-leucine + L-lysine + 2 L-phenylalanine  (cytoplasm)

10228. r_YOL033W_subunit_degradation
   696 H2O + 696 ATP + YOL033W_subunit -> 696 H+ + 696 phosphate + 35 L-glutamate + 13 L-methionine + 27 L-alanine + 15 L-glutamine + 696 ADP + 28 L-aspartate + 28 L-glycine + 29 L-arginine + 26 L-asparagine + 39 L-serine + 11 L-cysteine + 16 L-histidine + 35 L-isoleucine + 26 L-proline + 24 L-threonine + 5 L-tryptophan + 20 L-tyrosine + 65 L-leucine + 51 L-lysine + 26 L-phenylalanine + 18 L-valine  (cytoplasm)

10229. r_YOL052C_subunit_degradation
   514 H2O + 514 ATP + YOL052C_subunit -> 514 H+ + 514 phosphate + 30 L-glutamate + 10 L-methionine + 15 L-alanine + 14 L-glutamine + 514 ADP + 28 L-aspartate + 14 L-glycine + 9 L-arginine + 20 L-asparagine + 28 L-serine + 8 L-cysteine + 12 L-histidine + 19 L-isoleucine + 13 L-proline + 31 L-threonine + 6 L-tryptophan + 19 L-tyrosine + 40 L-leucine + 35 L-lysine + 28 L-phenylalanine + 18 L-valine  (cytoplasm)

10230. r_YOL068C_subunit_degradation
   653 H2O + 653 ATP + YOL068C_subunit -> 653 H+ + 653 phosphate + 25 L-glutamate + 15 L-methionine + 21 L-alanine + 18 L-glutamine + 653 ADP + 33 L-aspartate + 20 L-glycine + 18 L-arginine + 31 L-asparagine + 30 L-serine + 11 L-cysteine + 14 L-histidine + 38 L-isoleucine + 25 L-proline + 27 L-threonine + 3 L-tryptophan + 16 L-tyrosine + 56 L-leucine + 48 L-lysine + 27 L-phenylalanine + 28 L-valine  (cytoplasm)

10231. r_YOL077W_A_subunit_degradation
   88 H2O + 88 ATP + YOL077W_A_subunit -> 88 H+ + 88 phosphate + 4 L-glutamate + 3 L-methionine + 6 L-alanine + 2 L-glutamine + 88 ADP + 4 L-aspartate + 5 L-glycine + 3 L-asparagine + 2 L-serine + 3 L-histidine + 4 L-isoleucine + 5 L-proline + 3 L-threonine + 2 L-tyrosine + 7 L-leucine + 10 L-lysine + 3 L-phenylalanine + 3 L-valine  (cytoplasm)

10232. r_YOL096C_subunit_degradation
   405 H2O + 405 ATP + YOL096C_subunit -> 405 H+ + 405 phosphate + 22 L-glutamate + 12 L-methionine + 10 L-alanine + 15 L-glutamine + 405 ADP + 19 L-aspartate + 16 L-glycine + 18 L-arginine + 16 L-asparagine + 18 L-serine + 9 L-cysteine + 9 L-histidine + 22 L-isoleucine + 10 L-proline + 16 L-threonine + 7 L-tryptophan + 8 L-tyrosine + 31 L-leucine + 21 L-lysine + 14 L-phenylalanine + 20 L-valine  (cytoplasm)

10233. r_YOL140W_subunit_degradation
   549 H2O + 549 ATP + YOL140W_subunit -> 549 H+ + 549 phosphate + 33 L-glutamate + 7 L-methionine + 36 L-alanine + 13 L-glutamine + 549 ADP + 19 L-aspartate + 32 L-glycine + 15 L-arginine + 20 L-asparagine + 25 L-serine + 6 L-cysteine + 12 L-histidine + 30 L-isoleucine + 15 L-proline + 26 L-threonine + 2 L-tryptophan + 12 L-tyrosine + 37 L-leucine + 37 L-lysine + 19 L-phenylalanine + 28 L-valine  (cytoplasm)

10234. r_YOL143C_subunit_degradation
   219 H2O + 219 ATP + YOL143C_subunit -> 219 H+ + 219 phosphate + 12 L-glutamate + 9 L-methionine + 16 L-alanine + 4 L-glutamine + 219 ADP + 9 L-aspartate + 16 L-glycine + 7 L-arginine + 6 L-asparagine + 7 L-serine + L-cysteine + 6 L-histidine + 15 L-isoleucine + 6 L-proline + 7 L-threonine + 3 L-tryptophan + 3 L-tyrosine + 12 L-leucine + 11 L-lysine + 5 L-phenylalanine + 15 L-valine  (cytoplasm)

10235. r_YOR040W_subunit_degradation
   370 H2O + 370 ATP + YOR040W_subunit -> 370 H+ + 370 phosphate + 17 L-glutamate + 10 L-methionine + 13 L-alanine + 10 L-glutamine + 370 ADP + 17 L-aspartate + 23 L-glycine + 16 L-arginine + 16 L-asparagine + 17 L-serine + 8 L-cysteine + 10 L-histidine + 19 L-isoleucine + 10 L-proline + 18 L-threonine + 3 L-tryptophan + 13 L-tyrosine + 25 L-leucine + 18 L-lysine + 9 L-phenylalanine + 14 L-valine  (cytoplasm)

10236. r_YOR065W_subunit_degradation
   401 H2O + 401 ATP + YOR065W_subunit -> 401 H+ + 401 phosphate + 18 L-glutamate + 7 L-methionine + 36 L-alanine + 7 L-glutamine + 401 ADP + 15 L-aspartate + 22 L-glycine + 16 L-arginine + 11 L-asparagine + 22 L-serine + 4 L-cysteine + 8 L-histidine + 10 L-isoleucine + 22 L-proline + 20 L-threonine + 6 L-tryptophan + 14 L-tyrosine + 25 L-leucine + 19 L-lysine + 12 L-phenylalanine + 16 L-valine  (cytoplasm)

10237. r_YOR074C_subunit_degradation
   395 H2O + 395 ATP + YOR074C_subunit -> 395 H+ + 395 phosphate + 15 L-glutamate + 11 L-methionine + 12 L-alanine + 11 L-glutamine + 395 ADP + 30 L-aspartate + 23 L-glycine + 18 L-arginine + 8 L-asparagine + 12 L-serine + 5 L-cysteine + 7 L-histidine + 19 L-isoleucine + 18 L-proline + 16 L-threonine + 4 L-tryptophan + 11 L-tyrosine + 29 L-leucine + 26 L-lysine + 18 L-phenylalanine + 12 L-valine  (cytoplasm)

10238. r_YOR095C_subunit_degradation
   335 H2O + 335 ATP + YOR095C_subunit -> 335 H+ + 335 phosphate + 17 L-glutamate + 2 L-methionine + 21 L-alanine + 9 L-glutamine + 335 ADP + 20 L-aspartate + 22 L-glycine + 11 L-arginine + 12 L-asparagine + 17 L-serine + 2 L-cysteine + 5 L-histidine + 21 L-isoleucine + 10 L-proline + 7 L-threonine + L-tryptophan + 7 L-tyrosine + 21 L-leucine + 21 L-lysine + 11 L-phenylalanine + 22 L-valine  (cytoplasm)

10239. r_YOR099W_SP_degradation
   27 H2O + 27 ATP + YOR099W_sp -> 27 H+ + 27 phosphate + 2 L-methionine + 2 L-alanine + L-glutamine + 27 ADP + L-glycine + L-serine + 2 L-isoleucine + 2 L-proline + L-tyrosine + 4 L-leucine + 4 L-lysine + L-valine  (cytoplasm)

10240. r_YOR100C_subunit_degradation
   425 H2O + 425 ATP + YOR100C_subunit -> 425 H+ + 425 phosphate + 12 L-glutamate + 8 L-methionine + 28 L-alanine + 12 L-glutamine + 425 ADP + 7 L-aspartate + 34 L-glycine + 10 L-arginine + 15 L-asparagine + 31 L-serine + 3 L-cysteine + 3 L-histidine + 21 L-isoleucine + 16 L-proline + 24 L-threonine + 2 L-tryptophan + 7 L-tyrosine + 28 L-leucine + 26 L-lysine + 18 L-phenylalanine + 23 L-valine  (cytoplasm)

10241. r_YOR108W_subunit_degradation
   785 H2O + 785 ATP + YOR108W_subunit -> 785 H+ + 785 phosphate + 42 L-glutamate + 13 L-methionine + 49 L-alanine + 20 L-glutamine + 785 ADP + 32 L-aspartate + 35 L-glycine + 30 L-arginine + 36 L-asparagine + 47 L-serine + 8 L-cysteine + 14 L-histidine + 39 L-isoleucine + 30 L-proline + 33 L-threonine + 7 L-tryptophan + 19 L-tyrosine + 43 L-leucine + 39 L-lysine + 22 L-phenylalanine + 47 L-valine  (cytoplasm)

10242. r_YOR125C_subunit_degradation
   302 H2O + 302 ATP + YOR125C_subunit -> 302 H+ + 302 phosphate + 15 L-glutamate + 5 L-methionine + 24 L-alanine + 10 L-glutamine + 302 ADP + 10 L-aspartate + 13 L-glycine + 13 L-arginine + 8 L-asparagine + 15 L-serine + 3 L-cysteine + 12 L-histidine + 15 L-isoleucine + 10 L-proline + 16 L-threonine + 3 L-tryptophan + 7 L-tyrosine + 21 L-leucine + 13 L-lysine + 8 L-phenylalanine + 13 L-valine  (cytoplasm)

10243. r_YOR130C_subunit_degradation
   379 H2O + 379 ATP + YOR130C_subunit -> 379 H+ + 379 phosphate + 14 L-glutamate + 3 L-methionine + 27 L-alanine + 11 L-glutamine + 379 ADP + 8 L-aspartate + 27 L-glycine + 8 L-arginine + 10 L-asparagine + 23 L-serine + 6 L-cysteine + 4 L-histidine + 23 L-isoleucine + 9 L-proline + 19 L-threonine + 4 L-tryptophan + 5 L-tyrosine + 28 L-leucine + 24 L-lysine + 19 L-phenylalanine + 21 L-valine  (cytoplasm)

10244. r_YOR136W_subunit_degradation
   479 H2O + 479 ATP + YOR136W_subunit -> 479 H+ + 479 phosphate + 19 L-glutamate + 5 L-methionine + 29 L-alanine + 7 L-glutamine + 479 ADP + 15 L-aspartate + 28 L-glycine + 18 L-arginine + 21 L-asparagine + 33 L-serine + 3 L-cysteine + 7 L-histidine + 29 L-isoleucine + 20 L-proline + 30 L-threonine + L-tryptophan + 9 L-tyrosine + 34 L-leucine + 20 L-lysine + 13 L-phenylalanine + 29 L-valine  (cytoplasm)

10245. r_YOR142W_subunit_degradation
   427 H2O + 427 ATP + YOR142W_subunit -> 427 H+ + 427 phosphate + 19 L-glutamate + 9 L-methionine + 32 L-alanine + 18 L-glutamine + 427 ADP + 13 L-aspartate + 35 L-glycine + 9 L-arginine + 6 L-asparagine + 19 L-serine + 3 L-cysteine + 6 L-histidine + 30 L-isoleucine + 18 L-proline + 24 L-threonine + 6 L-tyrosine + 22 L-leucine + 26 L-lysine + 15 L-phenylalanine + 20 L-valine  (cytoplasm)

10246. r_YOR149C_SP_degradation
   27 H2O + 27 ATP + YOR149C_sp -> 27 H+ + 27 phosphate + 3 L-methionine + L-alanine + L-glutamine + 27 ADP + 2 L-glycine + L-arginine + L-cysteine + L-isoleucine + 2 L-tryptophan + 3 L-tyrosine + 5 L-leucine + L-valine  (cytoplasm)

10247. r_YOR176W_subunit_degradation
   510 H2O + 510 ATP + YOR176W_subunit -> 510 H+ + 510 phosphate + 23 L-glutamate + 10 L-methionine + 25 L-alanine + 21 L-glutamine + 510 ADP + 18 L-aspartate + 21 L-glycine + 16 L-arginine + 16 L-asparagine + 32 L-serine + 3 L-cysteine + 7 L-histidine + 25 L-isoleucine + 22 L-proline + 25 L-threonine + 6 L-tryptophan + 16 L-tyrosine + 33 L-leucine + 33 L-lysine + 20 L-phenylalanine + 22 L-valine  (cytoplasm)

10248. r_YOR190W_SP_degradation
   27 H2O + 27 ATP + YOR190W_sp -> 27 H+ + 27 phosphate + L-methionine + 27 ADP + L-glycine + L-arginine + 2 L-asparagine + L-serine + L-cysteine + 4 L-threonine + 5 L-leucine + L-lysine + 2 L-phenylalanine + 2 L-valine  (cytoplasm)

10249. r_YOR196C_subunit_degradation
   538 H2O + 538 ATP + YOR196C_subunit -> 538 H+ + 538 phosphate + 26 L-glutamate + 12 L-methionine + 26 L-alanine + 9 L-glutamine + 538 ADP + 22 L-aspartate + 30 L-glycine + 33 L-arginine + 19 L-asparagine + 26 L-serine + 10 L-cysteine + 5 L-histidine + 16 L-isoleucine + 18 L-proline + 36 L-threonine + 5 L-tryptophan + 10 L-tyrosine + 35 L-leucine + 36 L-lysine + 10 L-phenylalanine + 31 L-valine  (cytoplasm)

10250. r_YOR221C_subunit_degradation
   468 H2O + 468 ATP + YOR221C_subunit -> 468 H+ + 468 phosphate + 16 L-glutamate + 7 L-methionine + 15 L-alanine + 17 L-glutamine + 468 ADP + 20 L-aspartate + 12 L-glycine + 14 L-arginine + 32 L-asparagine + 35 L-serine + 8 L-cysteine + 8 L-histidine + 28 L-isoleucine + 19 L-proline + 23 L-threonine + 2 L-tryptophan + 14 L-tyrosine + 41 L-leucine + 20 L-lysine + 13 L-phenylalanine + 17 L-valine  (cytoplasm)

10251. r_YOR222W_subunit_degradation
   399 H2O + 399 ATP + YOR222W_subunit -> 399 H+ + 399 phosphate + 12 L-glutamate + 15 L-methionine + 23 L-alanine + 10 L-glutamine + 399 ADP + 10 L-aspartate + 26 L-glycine + 14 L-arginine + 14 L-asparagine + 20 L-serine + 5 L-cysteine + L-histidine + 20 L-isoleucine + 13 L-proline + 18 L-threonine + 3 L-tryptophan + 13 L-tyrosine + 23 L-leucine + 27 L-lysine + 15 L-phenylalanine + 26 L-valine  (cytoplasm)

10252. r_YOR226C_subunit_degradation
   202 H2O + 202 ATP + YOR226C_subunit -> 202 H+ + 202 phosphate + 6 L-glutamate + 6 L-methionine + 16 L-alanine + 2 L-glutamine + 202 ADP + 7 L-aspartate + 10 L-glycine + 6 L-arginine + 8 L-asparagine + 12 L-serine + 3 L-cysteine + 6 L-histidine + 12 L-isoleucine + 8 L-proline + 8 L-threonine + 4 L-tyrosine + 12 L-leucine + 16 L-lysine + 4 L-phenylalanine + 11 L-valine  (cytoplasm)

10253. r_YOR241W_subunit_degradation
   712 H2O + 712 ATP + YOR241W_subunit -> 712 H+ + 712 phosphate + 37 L-glutamate + 14 L-methionine + 28 L-alanine + 15 L-glutamine + 712 ADP + 26 L-aspartate + 32 L-glycine + 24 L-arginine + 31 L-asparagine + 43 L-serine + 5 L-cysteine + 13 L-histidine + 42 L-isoleucine + 18 L-proline + 39 L-threonine + 9 L-tryptophan + 14 L-tyrosine + 51 L-leucine + 47 L-lysine + 28 L-phenylalanine + 33 L-valine  (cytoplasm)

10254. r_YOR285W_subunit_degradation
   180 H2O + 180 ATP + YOR285W_subunit -> 180 H+ + 180 phosphate + 8 L-glutamate + 5 L-methionine + 9 L-alanine + 4 L-glutamine + 180 ADP + 9 L-aspartate + 10 L-glycine + 4 L-arginine + 8 L-asparagine + 17 L-serine + L-cysteine + 5 L-histidine + 8 L-isoleucine + 9 L-proline + 2 L-threonine + 3 L-tryptophan + 6 L-tyrosine + 7 L-leucine + 10 L-lysine + 4 L-phenylalanine + 11 L-valine  (cytoplasm)

10255. r_YOR286W_subunit_degradation
   193 H2O + 193 ATP + YOR286W_subunit -> 193 H+ + 193 phosphate + 10 L-glutamate + 3 L-methionine + 11 L-alanine + 2 L-glutamine + 193 ADP + 6 L-aspartate + 9 L-glycine + 7 L-arginine + 5 L-asparagine + 7 L-serine + L-cysteine + 4 L-histidine + 7 L-isoleucine + 12 L-proline + 12 L-threonine + L-tryptophan + 5 L-tyrosine + 12 L-leucine + 18 L-lysine + 7 L-phenylalanine + 11 L-valine  (cytoplasm)

10256. r_YOR316C_subunit_degradation
   570 H2O + 570 ATP + YOR316C_subunit -> 570 H+ + 570 phosphate + 18 L-glutamate + 10 L-methionine + 30 L-alanine + 10 L-glutamine + 570 ADP + 26 L-aspartate + 30 L-glycine + 11 L-arginine + 22 L-asparagine + 41 L-serine + 5 L-cysteine + 25 L-histidine + 43 L-isoleucine + 17 L-proline + 32 L-threonine + 5 L-tryptophan + 11 L-tyrosine + 48 L-leucine + 17 L-lysine + 17 L-phenylalanine + 22 L-valine  (cytoplasm)

10257. r_YOR323C_subunit_degradation
   592 H2O + 592 ATP + YOR323C_subunit -> 592 H+ + 592 phosphate + 29 L-glutamate + 7 L-methionine + 44 L-alanine + 15 L-glutamine + 592 ADP + 37 L-aspartate + 34 L-glycine + 15 L-arginine + 20 L-asparagine + 29 L-serine + 3 L-cysteine + 9 L-histidine + 33 L-isoleucine + 9 L-proline + 28 L-threonine + 3 L-tryptophan + 11 L-tyrosine + 44 L-leucine + 39 L-lysine + 15 L-phenylalanine + 33 L-valine  (cytoplasm)

10258. r_YOR334W_subunit_degradation
   611 H2O + 611 ATP + YOR334W_subunit -> 611 H+ + 611 phosphate + 23 L-glutamate + 14 L-methionine + 20 L-alanine + 12 L-glutamine + 611 ADP + 24 L-aspartate + 8 L-glycine + 21 L-arginine + 39 L-asparagine + 50 L-serine + 6 L-cysteine + 5 L-histidine + 38 L-isoleucine + 14 L-proline + 30 L-threonine + 6 L-tryptophan + 16 L-tyrosine + 58 L-leucine + 44 L-lysine + 22 L-phenylalanine + 21 L-valine  (cytoplasm)

10259. r_YOR374W_subunit_degradation
   674 H2O + 674 ATP + YOR374W_subunit -> 674 H+ + 674 phosphate + 33 L-glutamate + 9 L-methionine + 43 L-alanine + 16 L-glutamine + 674 ADP + 26 L-aspartate + 45 L-glycine + 18 L-arginine + 27 L-asparagine + 37 L-serine + 5 L-cysteine + 8 L-histidine + 43 L-isoleucine + 21 L-proline + 30 L-threonine + 5 L-tryptophan + 18 L-tyrosine + 36 L-leucine + 38 L-lysine + 23 L-phenylalanine + 39 L-valine  (cytoplasm)

10260. r_YOR375C_subunit_degradation
   590 H2O + 590 ATP + YOR375C_subunit -> 590 H+ + 590 phosphate + 36 L-glutamate + 9 L-methionine + 35 L-alanine + 21 L-glutamine + 590 ADP + 17 L-aspartate + 48 L-glycine + 19 L-arginine + 20 L-asparagine + 38 L-serine + 6 L-cysteine + 4 L-histidine + 29 L-isoleucine + 15 L-proline + 22 L-threonine + 6 L-tryptophan + 19 L-tyrosine + 28 L-leucine + 28 L-lysine + 18 L-phenylalanine + 37 L-valine  (cytoplasm)

10261. r_YOR381W_SP_degradation
   26 H2O + 26 ATP + YOR381W_sp -> 26 H+ + 26 phosphate + L-methionine + 2 L-alanine + 26 ADP + 2 L-glycine + 3 L-serine + 3 L-cysteine + L-isoleucine + L-tryptophan + L-tyrosine + 5 L-leucine + L-valine  (cytoplasm)

10262. r_YOR384W_SP_degradation
   24 H2O + 24 ATP + YOR384W_sp -> 24 H+ + 24 phosphate + L-methionine + 3 L-alanine + 24 ADP + L-glycine + L-arginine + L-serine + L-proline + L-tyrosine + 7 L-leucine + L-phenylalanine + 2 L-valine  (cytoplasm)

10263. r_YPL015C_subunit_degradation
   464 H2O + 464 ATP + YPL015C_subunit -> 464 H+ + 464 phosphate + 27 L-glutamate + 6 L-methionine + 22 L-alanine + 15 L-glutamine + 464 ADP + 26 L-aspartate + 21 L-glycine + 11 L-arginine + 12 L-asparagine + 29 L-serine + 7 L-cysteine + 12 L-histidine + 16 L-isoleucine + 20 L-proline + 14 L-threonine + 3 L-tryptophan + 9 L-tyrosine + 34 L-leucine + 30 L-lysine + 19 L-phenylalanine + 25 L-valine  (cytoplasm)

10264. r_YPL040C_subunit_degradation
   1302 H2O + 1302 ATP + YPL040C_subunit -> 1302 H+ + 1302 phosphate + 67 L-glutamate + 16 L-methionine + 42 L-alanine + 49 L-glutamine + 1302 ADP + 52 L-aspartate + 47 L-glycine + 46 L-arginine + 51 L-asparagine + 79 L-serine + 14 L-cysteine + 34 L-histidine + 72 L-isoleucine + 41 L-proline + 52 L-threonine + 18 L-tryptophan + 42 L-tyrosine + 119 L-leucine + 79 L-lysine + 38 L-phenylalanine + 45 L-valine  (cytoplasm)

10265. r_YPL053C_SP_degradation
   27 H2O + 27 ATP + YPL053C_sp -> 27 H+ + 27 phosphate + L-methionine + L-alanine + 27 ADP + L-arginine + 2 L-serine + L-histidine + 2 L-isoleucine + 5 L-leucine + 2 L-lysine + 3 L-phenylalanine + 3 L-valine  (cytoplasm)

10266. r_YPL057C_SP_degradation
   27 H2O + 27 ATP + YPL057C_sp -> 27 H+ + 27 phosphate + L-glutamate + L-methionine + 27 ADP + L-arginine + L-asparagine + L-serine + L-cysteine + 4 L-isoleucine + 2 L-tyrosine + 6 L-leucine + 2 L-lysine + L-phenylalanine  (cytoplasm)

10267. r_YPL059W_subunit_degradation
   195 H2O + 195 ATP + YPL059W_subunit -> 195 H+ + 195 phosphate + 18 L-glutamate + 5 L-methionine + 12 L-alanine + 4 L-glutamine + 195 ADP + 6 L-aspartate + 9 L-glycine + 9 L-arginine + 5 L-asparagine + 8 L-serine + 2 L-cysteine + 10 L-isoleucine + 11 L-proline + 7 L-threonine + L-tryptophan + 4 L-tyrosine + 15 L-leucine + 9 L-lysine + 9 L-phenylalanine + 7 L-valine  (cytoplasm)

10268. r_YPL076W_SP_degradation
   27 H2O + 27 ATP + YPL076W_sp -> 27 H+ + 27 phosphate + L-glutamate + L-methionine + L-glutamine + 27 ADP + L-aspartate + 2 L-arginine + L-asparagine + L-serine + 2 L-proline + 2 L-threonine + 2 L-tryptophan + 2 L-tyrosine + 3 L-leucine + 2 L-lysine  (cytoplasm)

10269. r_YPL078C_subunit_degradation
   317 H2O + 317 ATP + YPL078C_subunit -> 317 H+ + 317 phosphate + 18 L-glutamate + 7 L-methionine + 23 L-alanine + 13 L-glutamine + 317 ADP + 9 L-aspartate + 10 L-glycine + 11 L-arginine + 10 L-asparagine + 26 L-serine + L-cysteine + 2 L-histidine + 13 L-isoleucine + 6 L-proline + 11 L-threonine + L-tryptophan + 6 L-tyrosine + 27 L-leucine + 21 L-lysine + 7 L-phenylalanine + 23 L-valine  (cytoplasm)

10270. r_YPL092W_SP_degradation
   27 H2O + 27 ATP + YPL092W_sp -> 27 H+ + 27 phosphate + 4 L-methionine + 2 L-alanine + L-glutamine + 27 ADP + L-aspartate + L-arginine + L-asparagine + L-proline + L-threonine + L-tryptophan + 2 L-leucine + 3 L-phenylalanine + 3 L-valine  (cytoplasm)

10271. r_YPL096C_A_SP_degradation
   27 H2O + 27 ATP + YPL096C_A_sp -> 27 H+ + 27 phosphate + L-methionine + L-glutamine + 27 ADP + L-aspartate + 2 L-glycine + 2 L-arginine + 2 L-serine + L-isoleucine + L-proline + L-threonine + L-tyrosine + 4 L-leucine + 2 L-phenylalanine + 2 L-valine  (cytoplasm)

10272. r_YPL097W_subunit_degradation
   639 H2O + 639 ATP + YPL097W_subunit -> 639 H+ + 639 phosphate + 20 L-glutamate + 8 L-methionine + 23 L-alanine + 22 L-glutamine + 639 ADP + 29 L-aspartate + 34 L-glycine + 28 L-arginine + 29 L-asparagine + 43 L-serine + 7 L-cysteine + 8 L-histidine + 35 L-isoleucine + 16 L-proline + 25 L-threonine + 3 L-tryptophan + 19 L-tyrosine + 55 L-leucine + 34 L-lysine + 22 L-phenylalanine + 33 L-valine  (cytoplasm)

10273. r_YPL104W_subunit_degradation
   855 H2O + 855 ATP + YPL104W_subunit -> 855 H+ + 855 phosphate + 46 L-glutamate + 16 L-methionine + 35 L-alanine + 23 L-glutamine + 855 ADP + 39 L-aspartate + 32 L-glycine + 34 L-arginine + 37 L-asparagine + 45 L-serine + 8 L-cysteine + 12 L-histidine + 43 L-isoleucine + 34 L-proline + 30 L-threonine + 5 L-tryptophan + 22 L-tyrosine + 62 L-leucine + 61 L-lysine + 39 L-phenylalanine + 36 L-valine  (cytoplasm)

10274. r_YPL111W_subunit_degradation
   432 H2O + 432 ATP + YPL111W_subunit -> 432 H+ + 432 phosphate + 20 L-glutamate + 11 L-methionine + 26 L-alanine + 4 L-glutamine + 432 ADP + 21 L-aspartate + 35 L-glycine + 8 L-arginine + 13 L-asparagine + 22 L-serine + 6 L-cysteine + 10 L-histidine + 21 L-isoleucine + 18 L-proline + 16 L-threonine + 3 L-tryptophan + 11 L-tyrosine + 35 L-leucine + 22 L-lysine + 6 L-phenylalanine + 26 L-valine  (cytoplasm)

10275. r_YPL132W_subunit_degradation
   390 H2O + 390 ATP + YPL132W_subunit -> 390 H+ + 390 phosphate + 17 L-glutamate + 6 L-methionine + 32 L-alanine + 9 L-glutamine + 390 ADP + 20 L-aspartate + 11 L-glycine + 22 L-arginine + 10 L-asparagine + 20 L-serine + 5 L-cysteine + 4 L-histidine + 24 L-isoleucine + 16 L-proline + 14 L-threonine + 2 L-tryptophan + 11 L-tyrosine + 22 L-leucine + 20 L-lysine + 20 L-phenylalanine + 16 L-valine  (cytoplasm)

10276. r_YPL134C_subunit_degradation
   403 H2O + 403 ATP + YPL134C_subunit -> 403 H+ + 403 phosphate + 12 L-glutamate + 9 L-methionine + 25 L-alanine + 10 L-glutamine + 403 ADP + 9 L-aspartate + 26 L-glycine + 13 L-arginine + 11 L-asparagine + 16 L-serine + 2 L-cysteine + 4 L-histidine + 19 L-isoleucine + 16 L-proline + 20 L-threonine + 3 L-tryptophan + 11 L-tyrosine + 28 L-leucine + 27 L-lysine + 19 L-phenylalanine + 31 L-valine  (cytoplasm)

10277. r_YPL135W_subunit_degradation
   214 H2O + 214 ATP + YPL135W_subunit -> 214 H+ + 214 phosphate + 6 L-glutamate + 9 L-methionine + 16 L-alanine + 2 L-glutamine + 214 ADP + 8 L-aspartate + 10 L-glycine + 8 L-arginine + 6 L-asparagine + 12 L-serine + 3 L-cysteine + 4 L-histidine + 11 L-isoleucine + 10 L-proline + 11 L-threonine + 4 L-tyrosine + 15 L-leucine + 15 L-lysine + 3 L-phenylalanine + 13 L-valine  (cytoplasm)

10278. r_YPL148C_subunit_degradation
   224 H2O + 224 ATP + YPL148C_subunit -> 224 H+ + 224 phosphate + 11 L-glutamate + 5 L-methionine + 9 L-alanine + 5 L-glutamine + 224 ADP + 8 L-aspartate + 8 L-glycine + 8 L-arginine + 6 L-asparagine + 12 L-serine + 6 L-cysteine + 7 L-histidine + 8 L-isoleucine + 8 L-proline + 8 L-threonine + L-tryptophan + 9 L-tyrosine + 20 L-leucine + 15 L-lysine + 10 L-phenylalanine + 10 L-valine  (cytoplasm)

10279. r_YPL172C_subunit_degradation
   600 H2O + 600 ATP + YPL172C_subunit -> 600 H+ + 600 phosphate + 11 L-glutamate + 16 L-methionine + 38 L-alanine + 15 L-glutamine + 600 ADP + 12 L-aspartate + 29 L-glycine + 24 L-arginine + 29 L-asparagine + 32 L-serine + 7 L-cysteine + 12 L-histidine + 31 L-isoleucine + 24 L-proline + 32 L-threonine + 12 L-tryptophan + 21 L-tyrosine + 46 L-leucine + 27 L-lysine + 21 L-phenylalanine + 24 L-valine  (cytoplasm)

10280. r_YPL188W_subunit_degradation
   538 H2O + 538 ATP + YPL188W_subunit -> 538 H+ + 538 phosphate + 17 L-glutamate + 6 L-methionine + 14 L-alanine + 14 L-glutamine + 538 ADP + 23 L-aspartate + 23 L-glycine + 19 L-arginine + 25 L-asparagine + 40 L-serine + 4 L-cysteine + 13 L-histidine + 29 L-isoleucine + 28 L-proline + 29 L-threonine + 4 L-tryptophan + 9 L-tyrosine + 40 L-leucine + 28 L-lysine + 19 L-phenylalanine + 31 L-valine  (cytoplasm)

10281. r_YPL189W_SP_degradation
   27 H2O + 27 ATP + YPL189W_sp -> 27 H+ + 27 phosphate + 2 L-methionine + L-alanine + L-glutamine + 27 ADP + L-aspartate + L-arginine + 4 L-serine + L-cysteine + L-histidine + 2 L-isoleucine + L-tryptophan + 2 L-leucine + 2 L-phenylalanine + 2 L-valine  (cytoplasm)

10282. r_YPL206C_subunit_degradation
   417 H2O + 417 ATP + YPL206C_subunit -> 417 H+ + 417 phosphate + 15 L-glutamate + 11 L-methionine + 19 L-alanine + 4 L-glutamine + 417 ADP + 20 L-aspartate + 15 L-glycine + 12 L-arginine + 9 L-asparagine + 16 L-serine + 6 L-cysteine + 10 L-histidine + 26 L-isoleucine + 9 L-proline + 19 L-threonine + 11 L-tryptophan + 9 L-tyrosine + 38 L-leucine + 29 L-lysine + 18 L-phenylalanine + 26 L-valine  (cytoplasm)

10283. r_YPL212C_subunit_degradation
   707 H2O + 707 ATP + YPL212C_subunit -> 707 H+ + 707 phosphate + 51 L-glutamate + 13 L-methionine + 43 L-alanine + 20 L-glutamine + 707 ADP + 36 L-aspartate + 30 L-glycine + 27 L-arginine + 26 L-asparagine + 33 L-serine + 5 L-cysteine + 9 L-histidine + 36 L-isoleucine + 29 L-proline + 18 L-threonine + 4 L-tryptophan + 21 L-tyrosine + 32 L-leucine + 63 L-lysine + 26 L-phenylalanine + 23 L-valine  (cytoplasm)

10284. r_YPL221W_SP_degradation
   27 H2O + 27 ATP + YPL221W_sp -> 27 H+ + 27 phosphate + L-methionine + 2 L-alanine + L-glutamine + 27 ADP + 3 L-cysteine + L-isoleucine + L-proline + 2 L-threonine + L-tryptophan + 5 L-leucine + 4 L-valine  (cytoplasm)

10285. r_YPL227C_SP_degradation
   27 H2O + 27 ATP + YPL227C_sp -> 27 H+ + 27 phosphate + L-glutamate + L-methionine + 2 L-alanine + 27 ADP + 3 L-arginine + 2 L-asparagine + L-isoleucine + 2 L-threonine + 4 L-leucine + 3 L-phenylalanine + 2 L-valine  (cytoplasm)

10286. r_YPL234C_SP_degradation
   27 H2O + 27 ATP + YPL234C_sp -> 27 H+ + 27 phosphate + L-methionine + 4 L-alanine + L-glutamine + 27 ADP + L-glycine + L-asparagine + 2 L-serine + L-isoleucine + 2 L-proline + L-threonine + 2 L-tyrosine + 2 L-leucine + 3 L-phenylalanine  (cytoplasm)

10287. r_YPL244C_SP_degradation
   27 H2O + 27 ATP + YPL244C_sp -> 27 H+ + 27 phosphate + L-methionine + 3 L-alanine + 27 ADP + 2 L-glycine + 3 L-serine + L-cysteine + 3 L-isoleucine + 3 L-threonine + L-tyrosine + 2 L-leucine + L-phenylalanine + L-valine  (cytoplasm)